Model Exported from COBRA Toolbox (emilpaulitz/PCM): MetaCyc:Inorganic Nitrogen Assimilation
Organism: an organism or community that the file does not name
5 reactions and 4 genes.

reaction | equation | compartment | EC | gene rule | PMID
GlnS_h: Gln synthetase | Adenosine 5-triphosphate + Glutamate + Ammonia + 1.55063 prot_G01458 -> Adenosine 5-diphosphate + Orthophosphate + Glutamine + H+, proton | chloroplast | 6.3.1.2 | ATws_4_5G35650 | -
R00021_EXP_1: L-glutamate:ferredoxin oxidoreductase (transaminating) | alpha-Ketoglutarate, 2-Oxoglutarate + Glutamine + 2 H+, proton + 2 Reduced ferredoxin + 0.30047 prot_G00581 -> 2 Glutamate + 2 Oxidized ferredoxin | chloroplast | 1.4.7.1 | ATws_4_2G39800 | -
R00021_EXP_2: L-glutamate:ferredoxin oxidoreductase (transaminating) | alpha-Ketoglutarate, 2-Oxoglutarate + Glutamine + 2 H+, proton + 2 Reduced ferredoxin + 0.298901 prot_G01234 -> 2 Glutamate + 2 Oxidized ferredoxin | chloroplast | 1.4.7.1 | ATws_4_5G13010 | -
R00021_EXP_3: L-glutamate:ferredoxin oxidoreductase (transaminating) | alpha-Ketoglutarate, 2-Oxoglutarate + Glutamine + 2 H+, proton + 2 Reduced ferredoxin + 0.409499 prot_G01415 -> 2 Glutamate + 2 Oxidized ferredoxin | chloroplast | 1.4.7.1 | ATws_4_5G52030 | -
R00093: L-glutamate:NAD+ oxidoreductase (transaminating) | Nicotinamide adenine dinucleotide - reduced + alpha-Ketoglutarate, 2-Oxoglutarate + Glutamine + H+, proton + 0.801448 prot_G01415 -> 2 Glutamate + Nicotinamide adenine dinucleotide | chloroplast | 1.4.1.14 | ATws_4_5G52030 | -